Path2Models BMID000000140969: Naphthalene degradation
Organism: Desulfitobacterium hafniense (strain Y51)
2 reactions and 4 genes.
The model assigns no subsystems; reactions are grouped by the KEGG pathway of their KEGG reaction, so a group may be only a fragment of its pathway. Arrows are two-way because the pipeline did not curate directions.

reaction | equation | compartment | EC | gene rule | PMID
1-hydroxymethylnaphthalene:NAD+ oxidoreductase | H(+) + NADH(2-) + 1-naphthaldehyde <-> (1-naphthyl)methanol + NAD(+) | intracellular | 1.1.1.1 | DSY0565 or DSY0623 or DSY2755 or DSY3044 | -
(2-naphthyl)methanol:NAD+ oxidoreductase | H(+) + NADH(2-) + 2-naphthaldehyde <-> (2-naphthyl)methanol + NAD(+) | intracellular | 1.1.1.1, 1.1.1.90 | DSY0565 or DSY0623 or DSY2755 or DSY3044 | -